One subsystem of AGORA2 Streptococcus mutans U138, a genome-scale metabolic model of Streptococcus mutans U138, version 2.01: 48 reactions and 44 genes.

- AMP + ATP <-> 2 ADP in the cytosol. Adenylate Kinase (EC 2.7.4.3), encoded by SMU60_RS05910 or I6L88_RS07980. Rhea 12976; KEGG R00127; MetaNetX MNXR95450.
- ATP -> 3,5-cyclic AMP(1-) + Diphosphate in the cytosol. Adenylate Cyclase (EC 4.6.1.1), encoded by (I6L88_RS04170 or SMU60_RS07215) or (SMU60_RS07215 or I6L88_RS04170). Rhea 15392; KEGG R00089; MetaNetX MNXR95444.
- ADPribose + H2O -> AMP + 2 H+ + alpha-D-Ribose 5-phosphate in the cytosol. ADPribose Diphosphatase (EC 3.6.1.13), encoded by SMU60_RS05565 or SMU60_RS05195. MetaNetX MNXR95480.
- L-aspartate + GTP + IMP -> N6-(1,2-Dicarboxyethyl)-AMP + GDP + 2 H+ + phosphate in the cytosol. Adenylosuccinate Synthase (EC 6.3.4.4), encoded by SMU60_RS04470 or I6L88_RS07650. Rhea 15756; KEGG R01135; MetaNetX MNXR95495.
- H2O + adenosine 3,5-bismonophosphate(4-) -> AMP + phosphate in the cytosol. 3, 5-Bisphosphate Nucleotidase (EC 3.1.3.7, 3.1.3.97), no gene assigned. Rhea 10043; KEGG R00188; MetaNetX MNXR96321.
- ATP + Cytidine -> ADP + CMP + H+ in the cytosol. ATPcytidine 5-Phosphotransferase (EC 2.7.1.213, 2.7.1.48), encoded by SMU60_RS02505 or WP_002264340.1. Rhea 24677; KEGG R00513; MetaNetX MNXR97041.
- Cytidine + GTP -> CMP + GDP + H+ in the cytosol. cytidine kinase (GTP) (EC 2.7.1.213, 2.7.1.48), encoded by SMU60_RS02505 or WP_002264340.1. Rhea 28165; KEGG R00517; MetaNetX MNXR97042.
- Cytidine + ITP(3-) -> CMP + H+ + IDP(3-) in the cytosol. ITPcytidine 5-phosphotransferase (EC 2.7.4.14), encoded by SMU60_RS01245 or WP_002266688.1. MetaNetX MNXR73711.
- ATP + CMP <-> ADP + CDP in the cytosol. Cytidylate Kinase (CMP) (EC 2.7.4.14, 2.7.4.25), encoded by SMU60_RS01245 or WP_002266688.1. Rhea 11603; KEGG R00512; MetaNetX MNXR97047.
- CDP + Reduced thioredoxin -> dCDP + H2O + Oxidized thioredoxin in the cytosol. Ribonucleoside-Diphosphate Reductase (CDP) (EC 1.17.4.1), encoded by SMU60_RS02780 and SMU60_RS00460 and SMU60_RS02775. KEGG R02024; MetaNetX MNXR104064.
- ATP + dCMP <-> ADP + dCDP in the cytosol. Cytidylate Kinase (dCMP) (EC 2.7.4.13, 2.7.4.14, 2.7.4.25), encoded by WP_002266688.1 or SMU60_RS01245. Rhea 25097; KEGG R01665; MetaNetX MNXR97053.
- ATP + dGMP <-> ADP + dGDP in the cytosol. Deoxyguanylate Kinase (dGMP:ATP) (EC 2.7.4.12, 2.7.4.13, 2.7.4.8), encoded by (SMU60_RS07090 or WP_002268937.1) or (SMU60_RS07090 or WP_002268937.1). Rhea 12700; KEGG R02090; MetaNetX MNXR97320.
- ATP + Deoxyuridine -> ADP + dUMP + H+ in the cytosol. Deoxyuridine Kinase (ATP:Deoxyuridine) (EC 2.7.1.145, 2.7.1.21), encoded by SMU60_RS07390 or I6L88_RS03990. Rhea 28209; KEGG R02099; MetaNetX MNXR97817.
- dUMP + 5,10-Methylenetetrahydrofolate -> 7,8-Dihydrofolate + dTMP in the cytosol. Thymidylate Synthase (EC 2.1.1.45), encoded by SMU60_RS06895 or I6L88_RS04600. KEGG R02101; MetaNetX MNXR104889.
- ATP + dTMP -> ADP + dTDP in the cytosol. DTMP Kinase (EC 2.7.4.12, 2.7.4.13, 2.7.4.9), encoded by SMU60_RS02930 or WP_002282536.1. Rhea 13520; KEGG R02094; MetaNetX MNXR97804.
- ATP + dTDP <-> ADP + dTTP in the cytosol. Nucleoside-Diphosphate Kinase (ATP:dTDP) (EC 2.7.4.6), no gene assigned. Rhea 27685; KEGG R02093; MetaNetX MNXR101937.
- ATP + dUMP <-> ADP + dUDP in the cytosol. ATP:dUMP Phosphotransferase (EC 3.2.1.18), encoded by (WP_002268937.1 or SMU60_RS07090) or WP_002282536.1. MetaNetX MNXR70065.
- Deoxyuridine + phosphate <-> 2-Deoxy-D-ribose 1-phosphate + uracil in the cytosol. Deoxyuridine Phosphorylase (EC 2.4.2.1, 2.4.2.2, 2.4.2.3, 2.4.2.4), encoded by (SMU60_RS08235 or SMU60_RS08225) or (SMU60_RS07550 or WP_002282514.1) or (I6L88_RS08640 or WP_019314050.1 or WP_002270657.1). Rhea 22827; KEGG R02484; MetaNetX MNXR97818.
- ATP + GMP <-> ADP + GDP in the cytosol. Guanylate Kinase (GMP:ATP) (EC 2.7.4.8), encoded by (WP_002268937.1 or SMU60_RS07090) or (SMU60_RS07090 or WP_002268937.1). Rhea 20783; KEGG R00332; MetaNetX MNXR100144.
- H2O + IMP + NAD+ -> H+ + NADH + Xanthosine 5-phosphate in the cytosol. IMP Dehydrogenase (EC 1.1.1.205), encoded by SMU60_RS08590 or WP_002262457.1. Rhea 11711; KEGG R01130; MetaNetX MNXR100830.
- H2O + Xanthosine 5-phosphate -> phosphate + xanthosine in the cytosol. 5-Nucleotidase (XMP) (EC 3.1.3.5), encoded by SMU60_RS08305. Rhea 28533; KEGG R02719; MetaNetX MNXR102029.
- phosphate + xanthosine <-> alpha-D-Ribose 1-phosphate + Xanthine in the cytosol. Purine-Nucleoside Phosphorylase (Xanthosine) (EC 2.4.2.-, 2.4.2.1), encoded by (SMU60_RS08225 or SMU60_RS08235) or (I6L88_RS08640 or WP_019314050.1 or WP_002270657.1). Rhea 27641; KEGG R02297; MetaNetX MNXR103349.
- Adenosine + phosphate <-> Adenine + alpha-D-Ribose 1-phosphate in the cytosol. Purine-Nucleoside Phosphorylase (Adenosine) (EC 2.4.2.1), encoded by (SMU60_RS08235 or SMU60_RS08225) or (WP_002270657.1 or WP_019314050.1 or I6L88_RS08640). Rhea 27645; KEGG R01561; MetaNetX MNXR103343.
- Guanosine + H2O + H+ <-> Ammonium + xanthosine in the cytosol. Guanosine Aminohydrolase (EC 3.5.4.15), encoded by WP_002282464.1 or SMU60_RS08075. KEGG R02145; MetaNetX MNXR105466.
- ATP + GDP <-> ADP + GTP in the cytosol. Nucleoside-Diphosphate Kinase (ATP:GDP) (EC 2.7.4.6), no gene assigned. Rhea 27689; KEGG R00330; MetaNetX MNXR96119.
- ATP + UDP <-> ADP + UTP in the cytosol. Nucleoside-Diphosphate Kinase (ATP:UDP) (EC 2.7.4.6), no gene assigned. Rhea 25101; KEGG R00156; MetaNetX MNXR101935.
- ATP + Ammonium + UTP -> ADP + CTP + 2 H+ + phosphate in the cytosol. CTP Synthase (NH3) (EC 6.3.4.2), encoded by SMU60_RS00400 or (SMU60_RS03345 or WP_002271220.1). Rhea 16600; KEGG R00571; MetaNetX MNXR96944.
- CTP + Reduced thioredoxin -> dCTP + H2O + Oxidized thioredoxin in the cytosol. ribonucleoside-triphosphate reductase (CTP) (EC 1.17.4.2), encoded by SMU60_RS06230. KEGG R02022; MetaNetX MNXR104076.
- Cytidine + UTP -> CMP + H+ + UDP in the cytosol. UTPcytidine 5-phosphotransferase (EC 2.7.1.48), encoded by SMU60_RS02505 or WP_002264340.1. MetaNetX MNXR73672.
- Reduced thioredoxin + UTP -> dUTP + H2O + Oxidized thioredoxin in the cytosol. ribonucleoside-triphosphate reductase (UTP) (EC 1.17.4.2), encoded by SMU60_RS06230. KEGG R02023; MetaNetX MNXR104079.
- ATP + Nucleoside phosphate <-> ADP + Nucleoside diphosphate in the cytosol. ATP:nucleoside-phosphate phosphotransferase, encoded by SMU60_RS07090 or WP_002268937.1.
- dAMP(2-) + H2O -> 2-deoxyadenosine + phosphate in the cytosol. 5-Nucleotidase (dAMP) (EC 3.1.3.5, 3.1.3.89), encoded by SMU60_RS08305. Rhea 29374; KEGG R02088; MetaNetX MNXR102036.
- 2-deoxyadenosine + H2O + H+ -> Deoxyinosine + Ammonium in the cytosol. Deoxyadenosine Deaminase (EC 3.5.4.4), encoded by SMU60_RS07930 or WP_002265184.1. Rhea 28193; KEGG R02556; MetaNetX MNXR97076.
- AMP + H2O -> Adenosine + phosphate in the cytosol. 5-Nucleotidase (AMP) (EC 3.1.3.5), encoded by SMU60_RS08305. Rhea 29378; KEGG R00183; MetaNetX MNXR102037.
- Adenosine + ATP -> ADP + AMP + H+ in the cytosol. Adenosine Kinase (EC 2.7.1.20, 2.7.1.74), encoded by SMU60_RS05095 or coaE. Rhea 20827; KEGG R00185; MetaNetX MNXR95456.
- dGMP + H2O -> Deoxyguanosine + phosphate in the cytosol. 5-Nucleotidase (dGMP) (EC 3.1.3.5, 3.1.3.89), encoded by SMU60_RS08305. Rhea 29382; KEGG R01968; MetaNetX MNXR102038.
- GMP + H2O -> Guanosine + phosphate in the cytosol. 5-Nucleotidase (GMP) (EC 3.1.3.5), encoded by SMU60_RS08305. Rhea 27717; KEGG R01227; MetaNetX MNXR100381.
- ADP + Reduced thioredoxin -> dADP + H2O + Oxidized thioredoxin in the cytosol. Ribonucleoside-Diphosphate Reductase (ADP) (EC 1.17.4.1), encoded by SMU60_RS02780 and SMU60_RS00460 and SMU60_RS02775. KEGG R02017; MetaNetX MNXR104060.
- dATP + GMP <-> dADP + GDP in the cytosol. guanylate kinase (GMPdATP) (EC 2.7.4.8), encoded by WP_002268937.1 or SMU60_RS07090. MetaNetX MNXR69139.
- ATP + dAMP(2-) <-> ADP + dADP in the cytosol. ATP:AMP Phosphotransferase Ec:2.7.4.11, encoded by SMU60_RS05910 or I6L88_RS07980. MetaNetX MNXR68634.
- GDP + Reduced thioredoxin -> dGDP + H2O + Oxidized thioredoxin in the cytosol. Ribonucleoside-Diphosphate Reductase (GDP) (EC 1.17.4.1), encoded by SMU60_RS00460 and SMU60_RS02780 and SMU60_RS02775. KEGG R02019; MetaNetX MNXR104062.
- Reduced thioredoxin + UDP -> dUDP + H2O + Oxidized thioredoxin in the cytosol. Ribonucleoside-Diphosphate Reductase (UDP) (EC 1.17.4.1), encoded by SMU60_RS00460 and SMU60_RS02780 and SMU60_RS02775. KEGG R02018; MetaNetX MNXR104066.
- ATP + Reduced thioredoxin -> dATP + H2O + Oxidized thioredoxin in the cytosol. ribonucleoside-triphosphate reductase (ATP) (EC 1.17.4.2), encoded by SMU60_RS06230. KEGG R02014; MetaNetX MNXR104070.
- GTP + Reduced thioredoxin -> dGTP + H2O + Oxidized thioredoxin in the cytosol. ribonucleoside-triphosphate reductase (GTP) (EC 1.17.4.2), encoded by SMU60_RS06230. KEGG R02020; MetaNetX MNXR104073.
- dGTP + H2O -> Deoxyguanosine + triphosphate(5-) in the cytosol. Nucleoside triphosphate tripolyhydrolase (EC 3.1.5.1), encoded by SMU60_RS01340. MetaNetX MNXR69563.
- AMP + triphosphate(5-) <-> ADP + Diphosphate in the cytosol. adenylate kinase (Inorganic triphosphate) (EC 2.7.4.3), encoded by I6L88_RS07980 or SMU60_RS05910. MetaNetX MNXR480.
- ATP + Thymidine -> ADP + dTMP + H+ in the cytosol. Thymidine Kinase (ATP:Thymidine) (EC 2.7.1.145, 2.7.1.21), encoded by SMU60_RS07390 or I6L88_RS03990. KEGG R01567; MetaNetX MNXR104885.
- ATP + UMP <-> ADP + UDP in the cytosol. UMP Kinase (EC 2.7.4.14, 2.7.4.22, 2.7.4.4), encoded by (I6L88_RS07980 or SMU60_RS05910) or (SMU60_RS07090 or WP_002268937.1). KEGG R00158; MetaNetX MNXR105118.

Genes: SMU60_RS05910, I6L88_RS07980, I6L88_RS04170, SMU60_RS07215, SMU60_RS05095, coaE, SMU60_RS05565, SMU60_RS05195, SMU60_RS04470, I6L88_RS07650, SMU60_RS00400, SMU60_RS03345, WP_002271220.1, SMU60_RS02505, WP_002264340.1, SMU60_RS01245, WP_002266688.1, SMU60_RS07930, WP_002265184.1, SMU60_RS07090, WP_002268937.1, SMU60_RS02930, WP_002282536.1, SMU60_RS07390, I6L88_RS03990, SMU60_RS08235, SMU60_RS08225, SMU60_RS07550, WP_002282514.1, I6L88_RS08640, WP_019314050.1, WP_002270657.1, SMU60_RS08590, WP_002262457.1, SMU60_RS08305, SMU60_RS01340, SMU60_RS02780, SMU60_RS00460, SMU60_RS02775, SMU60_RS06230, SMU60_RS06895, I6L88_RS04600, WP_002282464.1, SMU60_RS08075

Subsystem: Nucleotide interconversion